One subsystem of Arabidopsis (sysbiolux/ISB705MetabolicNetworkModeling), a genome-scale metabolic model of Arabidopsis thaliana: 11 reactions and 9 genes.
The model file names no subsystems; reactions are grouped by the subsystem or pathway that their identifiers have in BiGG, VMH, KEGG or MetaCyc, so a group may be only a fragment of its pathway.

- 5,10-Methylenetetrahydrofolate + NADP+ ⇌ 5,10-Methenyltetrahydrofolate + H+_c + NADPH in the cytosol. tetrahydrofolate dehydrogenase/cyclohydrolase, putative, encoded by AT3G12290.
- 5,10-Methenyltetrahydrofolate + H2O_c ⇌ 10-Formyltetrahydrofolate + H+_c in the cytosol. formate--tetrahydrofolate ligase / 10-formyltetrahydrofolate synthetase (THFS), encoded by THFS [AT1G50480] or AT3G12290.
- ATP_c + Formate + Tetrahydrofolate ⇌ 10-Formyltetrahydrofolate + ADP_c + Orthophosphate_c in the cytosol. formate--tetrahydrofolate ligase / 10-formyltetrahydrofolate synthetase (THFS), encoded by THFS [AT1G50480] or AT3G12290.
- 10-Formyltetrahydrofolate + L-Methionyl-tRNA(Met)_c → N-Formylmethionyl-tRNA + Tetrahydrofolate in the cytosol. formyltransferase, putative, encoded by pde194 [AT1G66520].
- 5'-Phosphoribosylglycinamide + 5,10-Methenyltetrahydrofolate + H2O_c ⇌ 5'-Phosphoribosyl-N-formylglycinamide + Tetrahydrofolate in the cytosol. phosphoribosylglycinamide formyltransferase, encoded by AT1G31220.
- Dihydrofolate + H+_c + NADH → NAD+ + Tetrahydrofolate in the cytosol. bifunctional dihydrofolate reductase-thymidylate synthase 1 / DHFR-TS (THY-1), encoded by THY-1 [AT2G16370].
- 5,10-Methylenetetrahydrofolate + H+_c + NADPH → 5-Methyltetrahydrofolate + NADP+ in the cytosol. methylenetetrahydrofolate reductase 2 (MTHFR2), encoded by MTHFR2 [AT2G44160] or MTHFR1 [AT3G59970].
- Dihydrofolate + NAD+ ⇌ Folate_c + H+_c + NADH in the cytosol. bifunctional dihydrofolate reductase-thymidylate synthase 1 / DHFR-TS (THY-1), encoded by THY-1 [AT2G16370].
- Folate_c + NADH → NAD+ + Tetrahydrofolate in the cytosol. bifunctional dihydrofolate reductase-thymidylate synthase 1 / DHFR-TS (THY-1), encoded by THY-1 [AT2G16370].
- 5,10-Methenyltetrahydrofolate + H2O_c → 5-Formyltetrahydrofolate in the cytosol. aminomethyltransferase, putative, encoded by AT1G11860.
- 5-Formyltetrahydrofolate + ATP_c → 5,10-Methenyltetrahydrofolate + ADP_c + Orthophosphate_c in the cytosol. 5-formyltetrahydrofolate cyclo-ligase (5,10-methenyltetrahydrofolate synthetase) (5-FCL), encoded by COG0212 [AT1G76730].

Genes: THY-1, THFS, AT3G12290, MTHFR2, MTHFR1, AT1G11860, COG0212, pde194, AT1G31220

Subsystem: One carbon pool by folate